Lactobacillus agilis strain UMNLA4 (Tjmoutinho/Lactobacillus): Vitamin B6 metabolism
Organism: Ligilactobacillus agilis
7 reactions and 5 genes.
The model file names no subsystems; reactions are grouped by the subsystem or pathway that their identifiers have in BiGG, VMH, KEGG or MetaCyc, so a group may be only a fragment of its pathway.

1. D-erythrose 4-phosphate:NAD+ oxidoreductase, EC 1.2.1.72
   H2O + NAD + D-Erythrose4-phosphate => NADH + 2 H+ + 4-Phosphoerythronate  (cytosol)
   Genes: 1601_._13_._peg_._1976

2. ATP:pyridoxal 5'-phosphotransferase, EC 2.7.1.35
   ATP + Pyridoxal <=> ADP + Pyridoxal phosphate + H+  (cytosol)
   Genes: 1601_._13_._peg_._1816 or 1601_._13_._peg_._1772

3. O-Phospho-4-hydroxy-L-threonine phospho-lyase (adding water), EC 4.2.3.1
   H2O + 4-(Phosphonooxy)-threonine => Phosphate + 4-Hydroxy-L-threonine  (cytosol)
   Genes: 1601_._13_._peg_._1774

4. ATP:pyridoxine 5'-phosphotransferase, EC 2.7.1.-, 2.7.1.35
   ATP + Pyridoxol <=> ADP + H+ + Pyridoxine phosphate  (cytosol)
   Genes: 1601_._13_._peg_._1816 or 1601_._13_._peg_._1772

5. ATP:pyridoxal 5'-phosphotransferase, EC 2.7.1.35
   ATP + PM <=> ADP + H+ + Pyridoxamine phosphate  (cytosol)
   Genes: 1601_._13_._peg_._1816 or 1601_._13_._peg_._1772

6. O-Phospho-4-hydroxy-L-threonine:2-oxoglutarate aminotransferase, EC 2.6.1.52
   2-Oxoglutarate + 4-(Phosphonooxy)-threonine <=> L-Glutamate + 2-Oxo-3-hydroxy-4-phosphobutanoate  (cytosol)
   Genes: 1601_._13_._peg_._320

7. Pyridoxal 5-phosphate synthase
   L-Glutamine + Glyceraldehyde3-phosphate + D-Ribulose5-phosphate => 3 H2O + Phosphate + Pyridoxal phosphate + L-Glutamate + H+  (cytosol)